Propanoate metabolism in an organism or community that the file does not name
Subsystem of bin39.mdl (vicru93/Community-scale-metabolic-modelling-in-AD), a genome-scale metabolic model of an organism or community that the file does not name. It holds 5 reactions and 12 genes.
The model file names no subsystems; reactions are grouped by the subsystem or pathway that their identifiers have in BiGG, VMH, KEGG or MetaCyc, so a group may be only a fragment of its pathway.

- NADH + H+ + Propanal <-> NAD + Optal in the cytosol. Propane-1,3-diol:NAD+ 1-oxidoreductase (EC 1.1.1.202, 1.1.1.1), encoded by bin39.fa_assembly.RAST.CDS.477 and bin39.fa_assembly.RAST.CDS.477_mRNA and bin39.fa_assembly.RAST.CDS.1085_mRNA and bin39.fa_assembly.RAST.CDS.1085.
- Acetate + Acetoacetyl-CoA -> Acetyl-CoA + Acetoacetate in the cytosol. Acetoacetyl-CoA:acetate CoA-transferase (EC 2.8.3.-, 2.8.3.8), encoded by bin39.fa_assembly.RAST.CDS.1548 and bin39.fa_assembly.RAST.CDS.1549 and bin39.fa_assembly.RAST.CDS.1548_mRNA and bin39.fa_assembly.RAST.CDS.1549_mRNA.
- CoA + 2-Oxobutyrate + 2 Oxidizedferredoxin -> CO2 + H+ + Propionyl-CoA + 2 Reducedferredoxin in the cytosol. 2-oxobutanoate:ferredoxin 2-oxidoreductase (CoA-propanoylating) (EC 1.2.7.2, 1.2.7.1), encoded by bin39.fa_assembly.RAST.CDS.276 and bin39.fa_assembly.RAST.CDS.276_mRNA.
- Phosphate + Propionyl-CoA <-> CoA + Propionyl phosphate in the cytosol. propanoyl-CoA:phosphate propanoyltransferase (EC 2.3.1.222, 2.3.1.8, 2.3.1.-), encoded by bin39.fa_assembly.RAST.CDS.1576 and bin39.fa_assembly.RAST.CDS.1576_mRNA.
- NH3 + 2-Oxobutyrate -> 1-Aminocyclopropane-1-carboxylate + H2O in the cytosol. 1-aminocyclopropane-1-carboxylate aminohydrolase (isomerizing) (EC 4.1.99.4, 3.5.99.7), no gene assigned.